EMBL GEMs Parasutterella excrementihominis YIT 11859: Folate Metabolism
Organism: Parasutterella excrementihominis YIT 11859
13 reactions and 9 genes.
The model file names no subsystems; reactions are grouped by the subsystem or pathway that their identifiers have in BiGG, VMH, KEGG or MetaCyc, so a group may be only a fragment of its pathway.

1. Formimidoyltransferase cyclodeaminase reversible, EC 4.3.1.4
   2 H+ + 5forthf c => 5,10-Methenyltetrahydrofolate + Ammonium  (cytosol)

2. Methenyltetrahydrofolate cyclohydrolase, EC 3.5.4.9
   H2O + 5,10-Methenyltetrahydrofolate <=> 10-Formyltetrahydrofolate + H+  (cytosol)
   Genes: folD [WP_008863265_1] or HMPREF9439_RS12880 [WP_008863772_1] or HMPREF9439_RS10015 [WP_008864766_1]

3. Methylenetetrahydrofolate dehydrogenase (NADP), EC 1.5.1.5
   5,10-Methylenetetrahydrofolate + NADP+ <=> 5,10-Methenyltetrahydrofolate + NADPH  (cytosol)
   Genes: folD [WP_008863265_1]

4. Tetrahydrofolate aminomethyltransferase, EC 2.1.2.10
   H2O + 5,10-Methenyltetrahydrofolate => 5-Formyltetrahydrofolate + H+  (cytosol)
   Genes: glyA [WP_040603625_1]

5. 5 formethyltetrahydrofolate cyclo ligase, EC 6.3.3.2
   5-Formyltetrahydrofolate + ATP => ADP + 5,10-Methenyltetrahydrofolate + Phosphate  (cytosol)
   Genes: HMPREF9439_RS01435 [WP_008810245_1]

6. 5-Formyltetrahydrofolate, EC 2.1.2.5
   5-Formyltetrahydrofolate + L-Glutamate + H+ => 5,6,7,8-Tetrahydrofolate + N-Formyl-L-glutamate  (cytosol)
   Genes: ftcD [WP_008863773_1]

7. Formate-tetrahydrofolate ligase, EC 6.3.4.3
   ATP + Formate + 5,6,7,8-Tetrahydrofolate => 10-Formyltetrahydrofolate + ADP + Phosphate  (cytosol)
   Genes: folD [WP_008863265_1] or HMPREF9439_RS10015 [WP_008864766_1]

8. Formimidoyltransferase cyclodeaminase, EC 4.3.1.4
   L-Glutamate + 5forthf c <=> H+ + 5,6,7,8-Tetrahydrofolate + N-Formimidoyl-L-glutamate  (cytosol)
   Genes: ftcD [WP_008863773_1]

9. Glycolaldehyde dehydrogenase, EC 1.2.1.21
   Glycolaldehyde + H2O + NAD+ => Glycolate + 2 H+ + NADH  (cytosol)

10. 2-amino-4-hydroxy-6-hydroxymethyldihydropteridine diphosphokinase
   ATP + 2 Amino 4 hydroxy 6 hydroxymethyl 7 8 dihydropteridine => AMP + H+ + 2 Amino 4 hydroxy 6 hydroxymethyl 7 8 dihydropteridine diphosphate  (cytosol)
   Genes: folK [WP_008863690_1]

11. Dihydropteroate synthase, EC 2.5.1.15
   4-Aminobenzoate + 2 Amino 4 hydroxy 6 hydroxymethyl 7 8 dihydropteridine diphosphate => Dihydropteroate + Diphosphate  (cytosol)
   Genes: folP [WP_008863472_1]

12. Dihydrofolate reductase
   7,8-Dihydrofolate + NADP+ <=> NADPH + Folate  (cytosol)
   Genes: HMPREF9439_RS02515 [WP_008811335_1]

13. Folate reductase, EC 1.5.1.3
   NADPH + Folate => 7,8-Dihydrofolate + NADP+  (cytosol)
   Genes: HMPREF9439_RS02515 [WP_008811335_1]

Genes: HMPREF9439_RS02515, folP, HMPREF9439_RS01435, folD, HMPREF9439_RS10015, ftcD, folK, HMPREF9439_RS12880, glyA